# Biosynthesis of secondary metabolites - Staphylococcus aureus subsp. aureus MSSA476 (MSSA) (part 2 of 2)
KEGG pathway sas01110
Organism: Staphylococcus aureus subsp. aureus MSSA476 (MSSA) (Prokaryotes > Bacteria > Bacilli > Staphylococcus)
Derived from the reference map by orthology, which does not show that the pathway is active here.

[Further reactions]
trans,trans-Farnesyl diphosphate <=> di-trans,poly-cis-Undecaprenyl diphosphate. trans,trans-Farnesyl diphosphate + 8 Isopentenyl diphosphate <=> di-trans,poly-cis-Undecaprenyl diphosphate + 8 Diphosphate (R06447, EC 2.5.1.31). Catalysed by undecaprenyl diphosphate synthase: SAS1194.
trans,trans-Farnesyl diphosphate <=> all-trans-Heptaprenyl diphosphate. trans,trans-Farnesyl diphosphate + 4 Isopentenyl diphosphate <=> all-trans-Heptaprenyl diphosphate + 4 Diphosphate (R09247, EC 2.5.1.30). Catalysed by heptaprenyl diphosphate synthase component 1: SAS1413; heptaprenyl diphosphate synthase component 2: SAS1411.
Acyl-carrier protein + Malonyl-CoA <=> Malonyl-[acyl-carrier protein]. Malonyl-CoA + Acyl-carrier protein <=> CoA + Malonyl-[acyl-carrier protein] (R01626, EC 2.3.1.39). Catalysed by [acyl-carrier-protein] S-malonyltransferase: SAS1164.
Acetyl-CoA <=> Malonyl-CoA. ATP + Acetyl-CoA + HCO3- <=> ADP + Orthophosphate + Malonyl-CoA (R00742, EC 6.4.1.2). Catalysed by acetyl-CoA carboxylase, biotin carboxylase subunit: SAS1465, SAS1542; acetyl-CoA carboxylase carboxyl transferase subunit alpha: SAS1627; acetyl-CoA carboxylase carboxyl transferase subunit beta: SAS1628; acetyl-CoA carboxylase biotin carboxyl carrier protein: SAS1466, SAS1543.
Acetaldehyde <=> Acetate. Acetaldehyde + NAD+ + H2O <=> Acetate + NADH + H+ (R00710, EC 1.2.1.3). Catalysed by aldehyde dehydrogenase (NAD+): SAS0142, SAS2025.
Acetate <=> Acetyl-CoA. ATP + Acetate + CoA <=> AMP + Diphosphate + Acetyl-CoA (R00235, EC 6.2.1.1). Catalysed by acetyl-CoA synthetase: SAS1659, SAS2494.
Propanoyl-CoA + Acetyl-CoA <=> 2-Methylacetoacetyl-CoA. Propanoyl-CoA + Acetyl-CoA <=> CoA + 2-Methylacetoacetyl-CoA (R00927, EC 2.3.1.16). Catalysed by acetyl-CoA acyltransferase: SAS0207.
Malonyl-CoA <=> Dodecanoyl-[acyl-carrier protein]. Malonyl-CoA + Acetyl-CoA <=> Dodecanoyl-[acyl-carrier protein] (R11671). Catalysed by 3-oxoacyl-[acyl-carrier protein] reductase: SAS1165, SAS1214; enoyl-[acyl-carrier protein] reductase I: SAS0880; [acyl-carrier-protein] S-malonyltransferase: SAS1164.
Oxaloacetate <=> Phosphoenolpyruvate. ATP + Oxaloacetate <=> ADP + Phosphoenolpyruvate + CO2 (R00341, EC 4.1.1.49). Catalysed by phosphoenolpyruvate carboxykinase (ATP): SAS1712.
Phosphoenolpyruvate + Glycerone <=> Pyruvate + Glycerone phosphate (R01012, EC 2.7.1.121). Catalysed by phosphoenolpyruvate---glycerone phosphotransferase subunit DhaK: SAS0615.
sn-Glycerol 1-phosphate <=> Heptaprenylglyceryl phosphate. sn-Glycerol 1-phosphate + all-trans-Heptaprenyl diphosphate <=> Heptaprenylglyceryl phosphate + Diphosphate (R12699, EC 2.5.1.-). Catalysed by heptaprenylglyceryl phosphate synthase: SAS1829.
Heptaprenylglycerol <=> Diacetylheptaprenylglycerol. Heptaprenylglycerol + 2 Acetyl-CoA <=> Diacetylheptaprenylglycerol + 2 CoA (R12701, EC 2.3.1.-). Catalysed by heptaprenylglycerol acetyltransferase: SAS0727.
Pyruvate <=> Phosphoenolpyruvate. ATP + Pyruvate <=> ADP + Phosphoenolpyruvate (R00200, EC 2.7.1.40). Catalysed by pyruvate kinase: SAS1625.
Pyruvate <=> Acetyl-CoA. Pyruvate + CoA + NAD+ <=> Acetyl-CoA + CO2 + NADH + H+ (R00209, EC 1.2.1.104). Catalysed by pyruvate dehydrogenase E1 component subunit alpha: SAS1028; pyruvate dehydrogenase E1 component subunit beta: SAS1029; dihydrolipoyl dehydrogenase: SAS1031, SAS1457; pyruvate dehydrogenase E2 component (dihydrolipoyllysine-residue acetyltransferase): SAS1030.
Pyruvate <=> Acetyl-CoA. 2 Reduced ferredoxin + Acetyl-CoA + CO2 + 2 H+ <=> 2 Oxidized ferredoxin + Pyruvate + CoA (R01196, EC 1.2.7.11). Catalysed by 2-oxoglutarate/2-oxoacid ferredoxin oxidoreductase subunit alpha: SAS1223; 2-oxoglutarate/2-oxoacid ferredoxin oxidoreductase subunit beta: SAS1224.
L-Tyrosine <=> 3-(4-Hydroxyphenyl)pyruvate. L-Tyrosine + 2-Oxoglutarate <=> 3-(4-Hydroxyphenyl)pyruvate + L-Glutamate (R00734, EC 2.6.1.9). Catalysed by histidinol-phosphate aminotransferase: SAS0689, SAS2562.
Dimethylallyl diphosphate <=> tRNA containing 6-isopentenyladenosine. Dimethylallyl diphosphate + tRNA adenine <=> Diphosphate + tRNA containing 6-isopentenyladenosine (R01122, EC 2.5.1.75). Catalysed by tRNA dimethylallyltransferase: SAS1236.
(S)-2-Acetolactate <=> (R)-Acetoin. (S)-2-Acetolactate <=> (R)-Acetoin + CO2 (R02948, EC 4.1.1.5). Catalysed by acetolactate decarboxylase: SAS2105, SAS2486.
Diacetyl <=> (S)-Acetoin. Diacetyl + NADH + H+ <=> (S)-Acetoin + NAD+ (R09078, EC 1.1.1.304). Catalysed by meso-butanediol dehydrogenase / (S,S)-butanediol dehydrogenase / diacetyl reductase: SAS0101.
2-Oxoglutarate <=> Succinyl-CoA. 2 Reduced ferredoxin + Succinyl-CoA + CO2 + 2 H+ <=> 2 Oxidized ferredoxin + 2-Oxoglutarate + CoA (R01197, EC 1.2.7.11, 1.2.7.3). Catalysed by 2-oxoglutarate/2-oxoacid ferredoxin oxidoreductase subunit alpha: SAS1223; 2-oxoglutarate/2-oxoacid ferredoxin oxidoreductase subunit beta: SAS1224.
2-Oxoglutarate <=> Succinyl-CoA. 2-Oxoglutarate + CoA + NAD+ <=> Succinyl-CoA + CO2 + NADH + H+ (R08549, EC 1.2.1.105). Catalysed by 2-oxoglutarate dehydrogenase E1 component: SAS1356; dihydrolipoyl dehydrogenase: SAS1031, SAS1457; 2-oxoglutarate dehydrogenase E2 component (dihydrolipoamide succinyltransferase): SAS1355.
L-Glutamate <=> 2-Oxoglutarate. 2 L-Glutamate + NADP+ <=> L-Glutamine + 2-Oxoglutarate + NADPH + H+ (R00114, EC 1.4.1.13). Catalysed by glutamate synthase (NADPH) large chain: SAS0429; glutamate synthase (NADPH) small chain: SAS0430.
L-Glutamate <=> N-Acetyl-L-glutamate. Acetyl-CoA + L-Glutamate <=> CoA + N-Acetyl-L-glutamate (R00259, EC 2.3.1.1). Catalysed by glutamate N-acetyltransferase / amino-acid N-acetyltransferase: SAS0158.
N-Acetyl-L-glutamate <=> N-Acetyl-L-glutamate 5-phosphate. ATP + N-Acetyl-L-glutamate <=> ADP + N-Acetyl-L-glutamate 5-phosphate (R02649, EC 2.7.2.8). Catalysed by acetylglutamate kinase: SAS0157.
Uroporphyrinogen I <=> Coproporphyrinogen I. Uroporphyrinogen I <=> Coproporphyrinogen I + 4 CO2 (R04972, EC 4.1.1.37). Catalysed by uroporphyrinogen decarboxylase: SAS1755.
Coproporphyrinogen III <=> Coproporphyrin III. Coproporphyrinogen III + 3 Oxygen <=> Coproporphyrin III + 3 Hydrogen peroxide (R04178, EC 1.3.3.15). Catalysed by protoporphyrinogen/coproporphyrinogen III oxidase: SAS1753.
Heme <=> Heme O. Heme + H2O + trans,trans-Farnesyl diphosphate <=> Heme O + Diphosphate (R07411, EC 2.5.1.141). Catalysed by heme o synthase: SAS1051.
Heme O <=> Heme A. Heme O + H2O + 2 Acceptor <=> Heme A + 2 Reduced acceptor (R07412, EC 1.17.99.9). Catalysed by heme a synthase: SAS1050.
Heme <=> 5-Oxo-delta-bilirubin. Heme + 5 Reduced acceptor + 4 Oxygen <=> 5-Oxo-delta-bilirubin + Fe2+ + Formaldehyde + 5 Acceptor + 4 H2O (R10468, EC 1.14.99.48). Catalysed by heme oxygenase (staphylobilin-producing): SAS0140, SAS1070.
3-Phospho-D-glycerate <=> 3-Phospho-D-glyceroyl phosphate. ATP + 3-Phospho-D-glycerate <=> ADP + 3-Phospho-D-glyceroyl phosphate (R01512, EC 2.7.2.3). Catalysed by phosphoglycerate kinase: SAS0739.
3-Phospho-D-glycerate <=> 3-Phosphonooxypyruvate. 3-Phospho-D-glycerate + NAD+ <=> 3-Phosphonooxypyruvate + NADH + H+ (R01513, EC 1.1.1.95). Catalysed by D-3-phosphoglycerate dehydrogenase / 2-oxoglutarate reductase: SAS1650.
L-Serine <=> Pyruvate. L-Serine <=> Pyruvate + Ammonia (R00220, EC 4.3.1.17, 4.3.1.19). Catalysed by L-serine dehydratase: SAS2416, SAS2417; threonine dehydratase: SAS1381, SAS1966.
L-Cystathionine <=> L-Cysteine. L-Cystathionine + H2O <=> L-Cysteine + Ammonia + 2-Oxobutanoate (R01001, EC 4.4.1.1). Catalysed by cystathionine gamma-lyase / homocysteine desulfhydrase: SAS0418.
L-Cystathionine <=> L-Homocysteine. L-Cystathionine + H2O <=> L-Homocysteine + Ammonia + Pyruvate (R01286, EC 4.4.1.13). Catalysed by cysteine-S-conjugate beta-lyase: SAS0334.
L-Homocysteine <=> L-Methionine. 5-Methyltetrahydrofolate + L-Homocysteine <=> Tetrahydrofolate + L-Methionine (R00946, EC 2.1.1.13). Catalysed by methionine synthase / methylenetetrahydrofolate reductase (NADH): SAS0333.
2-(2'-Methylthio)ethylmalic acid <=> 3-(2'-Methylthio)ethylmalic acid (R08620, EC 4.2.1.170). Catalysed by 3-isopropylmalate/(R)-2-methylmalate dehydratase large subunit: SAS1964.
2-Oxo-5-methylthiopentanoic acid <=> Homomethionine. 2-Oxo-5-methylthiopentanoic acid + L-Amino acid <=> Homomethionine + 2-Oxo acid (R08622, EC 2.6.1.-). Catalysed by branched-chain amino acid aminotransferase: SAS0512.
L-Homocysteine <=> L-Methionine. 5-Methyltetrahydropteroyltri-L-glutamate + L-Homocysteine <=> Tetrahydropteroyltri-L-glutamate + L-Methionine (R04405, EC 2.1.1.14). Catalysed by 5-methyltetrahydropteroyltriglutamate--homocysteine methyltransferase: SAS0332.
D-Glycerate <=> 2-Phospho-D-glycerate. D-Glycerate + ATP <=> 2-Phospho-D-glycerate + ADP (R08572, EC 2.7.1.165). Catalysed by glycerate 2-kinase: SAS0707, SAS2324.
2-Phospho-D-glycerate <=> Phosphoenolpyruvate. 2-Phospho-D-glycerate <=> Phosphoenolpyruvate + H2O (R00658, EC 4.2.1.11). Catalysed by enolase 1/2/3: SAS0742.
2-Phospho-D-glycerate <=> 3-Phospho-D-glycerate (R01518, EC 5.4.2.11, 5.4.2.12). Catalysed by 2,3-bisphosphoglycerate-dependent phosphoglycerate mutase: SAS0353, SAS2307; 2,3-bisphosphoglycerate-independent phosphoglycerate mutase: SAS0741.
Ammonia <=> Carbamoyl phosphate. ATP + Ammonia + HCO3- <=> ADP + Carbamoyl phosphate + H2O (R00150, EC 2.7.2.2). Catalysed by carbamate kinase: SAS1103, SAS2518.
Ammonia <=> L-Glutamine. L-Glutamine + H2O <=> L-Glutamate + Ammonia (R00256, EC 3.5.1.2, 6.3.5.5). Catalysed by carbamoyl-phosphate synthase large subunit: SAS1137; carbamoyl-phosphate synthase small subunit: SAS1136; phosphoribosylformylglycinamidine synthase subunit PurQ / glutaminase: SAS1004.
L-Proline <=> (S)-1-Pyrroline-5-carboxylate. L-Proline + NAD+ <=> (S)-1-Pyrroline-5-carboxylate + NADH + H+ (R01248, EC 1.5.1.2). Catalysed by pyrroline-5-carboxylate reductase: SAS1443.
L-Proline <=> (S)-1-Pyrroline-5-carboxylate. L-Proline + NADP+ <=> (S)-1-Pyrroline-5-carboxylate + NADPH + H+ (R01251, EC 1.5.1.2). Catalysed by pyrroline-5-carboxylate reductase: SAS1443.
L-Proline <=> (S)-1-Pyrroline-5-carboxylate. L-Proline + Quinone <=> (S)-1-Pyrroline-5-carboxylate + Hydroquinone (R01253, EC 1.5.5.2). Catalysed by proline dehydrogenase: SAS1690.
ATP + Glycerol <=> ADP + sn-Glycerol 3-phosphate (R00847, EC 2.7.1.30). Catalysed by glycerol kinase: SAS1233.
Links D-Glyceraldehyde and D-Glycerate. D-Glyceraldehyde + NAD+ + H2O <=> D-Glycerate + NADH + H+ (R01752, EC 1.2.1.3). Catalysed by aldehyde dehydrogenase (NAD+): SAS0142, SAS2025.
Links Triacylglycerol and 1,2-Diacyl-sn-glycerol. Triacylglycerol + H2O <=> 1,2-Diacyl-sn-glycerol + Fatty acid (R02250, EC 3.1.1.3). Catalysed by triacylglycerol lipase: SAS0297, SAS2556.
Phosphatidate <=> CDP-diacylglycerol. CTP + Phosphatidate <=> Diphosphate + CDP-diacylglycerol (R01799, EC 2.7.7.41). Catalysed by phosphatidate cytidylyltransferase: SAS1195.
Phosphatidate <=> 1-Acyl-sn-glycerol 3-phosphate. Phosphatidate + CoA <=> 1-Acyl-sn-glycerol 3-phosphate + Acyl-CoA (R02241, EC 2.3.1.51). Catalysed by 1-acyl-sn-glycerol-3-phosphate acyltransferase: SAS1653.
1,2-Diacyl-sn-glycerol <=> Phosphatidate. ATP + 1,2-Diacyl-sn-glycerol <=> ADP + Phosphatidate (R02240, EC 2.7.1.107). Catalysed by diacylglycerol kinase (ATP): SAS1820.
ADP <=> ATP. ATP + NDP <=> ADP + Nucleoside triphosphate (R00331, EC 2.7.4.6). Catalysed by nucleoside-diphosphate kinase: SAS1410.
L-Ornithine <=> L-Glutamate 5-semialdehyde. L-Ornithine + 2-Oxoglutarate <=> L-Glutamate 5-semialdehyde + L-Glutamate (R00667, EC 2.6.1.13). Catalysed by ornithine--oxo-acid transaminase: SAS0160, SAS0827.
N-Acetyl-L-glutamate 5-semialdehyde <=> N-Acetyl-L-glutamate 5-phosphate. N-Acetyl-L-glutamate 5-semialdehyde + Orthophosphate + NADP+ <=> N-Acetyl-L-glutamate 5-phosphate + NADPH + H+ (R03443, EC 1.2.1.38). Catalysed by N-acetyl-gamma-glutamyl-phosphate reductase: SAS0159.
sn-Glycerol 3-phosphate <=> Glycerone phosphate. sn-Glycerol 3-phosphate + NAD+ <=> Glycerone phosphate + NADH + H+ (R00842, EC 1.1.1.94). Catalysed by glycerol-3-phosphate dehydrogenase (NAD(P)+): SAS1415.
sn-Glycerol 3-phosphate <=> Glycerone phosphate. sn-Glycerol 3-phosphate + NADP+ <=> Glycerone phosphate + NADPH + H+ (R00844, EC 1.1.1.94). Catalysed by glycerol-3-phosphate dehydrogenase (NAD(P)+): SAS1415.
sn-Glycerol 3-phosphate <=> Glycerone phosphate. sn-Glycerol 3-phosphate + FAD <=> Glycerone phosphate + FADH2 (R00848, EC 1.1.5.3). Catalysed by glycerol-3-phosphate dehydrogenase: SAS1234.
sn-Glycerol 3-phosphate <=> 1-Acyl-sn-glycerol 3-phosphate. Acyl phosphate + sn-Glycerol 3-phosphate <=> 1-Acyl-sn-glycerol 3-phosphate + Orthophosphate (R12241, EC 2.3.1.275). Catalysed by acyl phosphate:glycerol-3-phosphate acyltransferase: SAS1293.
D-Ribulose 5-phosphate <=> D-Xylulose 5-phosphate (R01529, EC 5.1.3.1). Catalysed by ribulose-phosphate 3-epimerase: SAS1156.
2-Polyprenyl-6-methoxy-1,4-benzoquinone <=> 2-Polyprenyl-3-methyl-6-methoxy-1,4-benzoquinone. 2-Polyprenyl-6-methoxy-1,4-benzoquinone + S-Adenosyl-L-methionine <=> 2-Polyprenyl-3-methyl-6-methoxy-1,4-benzoquinone + S-Adenosyl-L-homocysteine (R08774). Catalysed by demethylmenaquinone methyltransferase / 2-methoxy-6-polyprenyl-1,4-benzoquinol methylase: SAS1412.
D-Fructose 6-phosphate <=> D-Fructose 1,6-bisphosphate. ATP + D-Fructose 6-phosphate <=> ADP + D-Fructose 1,6-bisphosphate (R00756, EC 2.7.1.11). Catalysed by 6-phosphofructokinase 1: SAS1626.
D-Fructose 1,6-bisphosphate <=> Glycerone phosphate + D-Glyceraldehyde 3-phosphate (R01068, EC 4.1.2.13). Catalysed by fructose-bisphosphate aldolase, class I: SAS2491; fructose-bisphosphate aldolase, class II: SAS2028.
D-Glyceraldehyde 3-phosphate <=> Glycerone phosphate (R01015, EC 5.3.1.1). Catalysed by triosephosphate isomerase (TIM): SAS0740.
D-Glyceraldehyde 3-phosphate <=> 3-Phospho-D-glyceroyl phosphate. D-Glyceraldehyde 3-phosphate + Orthophosphate + NAD+ <=> 3-Phospho-D-glyceroyl phosphate + NADH + H+ (R01061, EC 1.2.1.12, 1.2.1.59). Catalysed by glyceraldehyde 3-phosphate dehydrogenase (phosphorylating): SAS0738; glyceraldehyde-3-phosphate dehydrogenase (NAD(P)+) (phosphorylating): SAS1615.
D-Glyceraldehyde 3-phosphate <=> 3-Phospho-D-glyceroyl phosphate. D-Glyceraldehyde 3-phosphate + Orthophosphate + NADP+ <=> 3-Phospho-D-glyceroyl phosphate + NADPH + H+ (R01063, EC 1.2.1.59). Catalysed by glyceraldehyde-3-phosphate dehydrogenase (NAD(P)+) (phosphorylating): SAS1615.
D-Glyceraldehyde 3-phosphate + D-Fructose 6-phosphate <=> D-Erythrose 4-phosphate + D-Xylulose 5-phosphate. D-Fructose 6-phosphate + D-Glyceraldehyde 3-phosphate <=> D-Erythrose 4-phosphate + D-Xylulose 5-phosphate (R01067, EC 2.2.1.1). Catalysed by transketolase: SAS1282.
D-Glyceraldehyde 3-phosphate + Sedoheptulose 7-phosphate <=> D-Xylulose 5-phosphate + D-Ribose 5-phosphate. Sedoheptulose 7-phosphate + D-Glyceraldehyde 3-phosphate <=> D-Ribose 5-phosphate + D-Xylulose 5-phosphate (R01641, EC 2.2.1.1). Catalysed by transketolase: SAS1282.
D-Ribose 5-phosphate <=> 5-Phospho-alpha-D-ribose 1-diphosphate. ATP + D-Ribose 5-phosphate <=> AMP + 5-Phospho-alpha-D-ribose 1-diphosphate (R01049, EC 2.7.6.1). Catalysed by ribose-phosphate pyrophosphokinase: SAS0457.
D-Ribose 5-phosphate <=> D-Ribulose 5-phosphate (R01056, EC 5.3.1.6). Catalysed by ribose 5-phosphate isomerase A: SAS2228.
D-Glyceraldehyde 3-phosphate + Sedoheptulose 7-phosphate <=> D-Erythrose 4-phosphate + D-Fructose 6-phosphate. Sedoheptulose 7-phosphate + D-Glyceraldehyde 3-phosphate <=> D-Erythrose 4-phosphate + D-Fructose 6-phosphate (R08575, EC 2.2.1.2). Catalysed by transaldolase: SAS1704.
D-Fructose 6-phosphate <=> D-Fructose 1,6-bisphosphate. D-Fructose 1,6-bisphosphate + H2O <=> D-Fructose 6-phosphate + Orthophosphate (R00762, EC 3.1.3.11). Catalysed by fructose-1,6-bisphosphatase III: SAS2401.
2-Oxoadipate <=> Glutaryl-CoA. 2-Oxoadipate + CoA + NAD+ <=> Glutaryl-CoA + CO2 + NADH + H+ (R01933, EC 1.2.1.-). Catalysed by dihydrolipoyl dehydrogenase: SAS1031, SAS1457; 2-oxoglutarate dehydrogenase E2 component (dihydrolipoamide succinyltransferase): SAS1355.
Glutaryl-CoA <=> Crotonoyl-CoA. Glutaryl-CoA + Electron-transferring flavoprotein <=> Crotonoyl-CoA + Reduced electron-transferring flavoprotein + CO2 (R02488, EC 1.3.8.6). Catalysed by glutaryl-CoA dehydrogenase: SAS0209.
Indole <=> L-Tryptophan. L-Serine + Indole <=> L-Tryptophan + H2O (R00674, EC 4.2.1.20). Catalysed by tryptophan synthase alpha chain: SAS1313; tryptophan synthase beta chain: SAS1312.
2,3,4,5-Tetrahydrodipicolinate <=> N-Acetyl-L-2-amino-6-oxopimelate. 2,3,4,5-Tetrahydrodipicolinate + Acetyl-CoA + H2O <=> N-Acetyl-L-2-amino-6-oxopimelate + CoA (R04364, EC 2.3.1.89). Catalysed by tetrahydrodipicolinate N-acetyltransferase: SAS1338.
L-Arginine <=> Urea + L-Ornithine. L-Arginine + H2O <=> L-Ornithine + Urea (R00551, EC 3.5.3.1). Catalysed by arginase: SAS2066.
L-Arginine <=> L-Citrulline. L-Arginine + H2O <=> L-Citrulline + Ammonia (R00552, EC 3.5.3.6). Catalysed by arginine deiminase: SAS2521.
Prephenate <=> 3-(4-Hydroxyphenyl)pyruvate. Prephenate + NAD+ <=> 3-(4-Hydroxyphenyl)pyruvate + CO2 + NADH + H+ (R01728, EC 1.3.1.12). Catalysed by prephenate dehydrogenase: SAS1305.
Isocitrate <=> Oxalosuccinate. Isocitrate + NADP+ <=> Oxalosuccinate + NADPH + H+ (R01899, EC 1.1.1.42). Catalysed by isocitrate dehydrogenase: SAS1622.
Oxalosuccinate <=> 2-Oxoglutarate. Oxalosuccinate <=> 2-Oxoglutarate + CO2 (R00268, EC 1.1.1.42). Catalysed by isocitrate dehydrogenase: SAS1622.
(S)-Malate <=> Oxaloacetate. (S)-Malate + Quinone <=> Oxaloacetate + Hydroquinone (R00361, EC 1.1.5.4). Catalysed by malate dehydrogenase (quinone): SAS2256, SAS2492.
(S)-Malate <=> Fumarate. (S)-Malate <=> Fumarate + H2O (R01082, EC 4.2.1.2). Catalysed by fumarate hydratase, class II: SAS1772.
D-Glucose 1-phosphate <=> alpha-D-Glucose 6-phosphate (R00959, EC 5.4.2.2). Catalysed by phosphoglucomutase: SAS2378.
alpha-D-Glucose 6-phosphate <=> beta-D-Glucose 6-phosphate (R02739, EC 5.3.1.9). Catalysed by glucose-6-phosphate isomerase: SAS0832.
beta-D-Glucose 6-phosphate <=> D-Glucono-1,5-lactone 6-phosphate. beta-D-Glucose 6-phosphate + NADP+ <=> D-Glucono-1,5-lactone 6-phosphate + NADPH + H+ (R02736, EC 1.1.1.363, 1.1.1.49). Catalysed by glucose-6-phosphate 1-dehydrogenase: SAS1445.
D-Glucono-1,5-lactone 6-phosphate <=> 6-Phospho-D-gluconate. D-Glucono-1,5-lactone 6-phosphate + H2O <=> 6-Phospho-D-gluconate (R02035, EC 3.1.1.31). Catalysed by 6-phosphogluconolactonase: SAS1845.
6-Phospho-D-gluconate <=> D-Ribulose 5-phosphate. 6-Phospho-D-gluconate + NADP+ <=> D-Ribulose 5-phosphate + CO2 + NADPH + H+ (R01528, EC 1.1.1.44). Catalysed by 6-phosphogluconate dehydrogenase: SAS1450.
6-Phospho-D-gluconate <=> D-Ribulose 5-phosphate. 6-Phospho-D-gluconate + NAD+ <=> D-Ribulose 5-phosphate + CO2 + NADH + H+ (R10221, EC 1.1.1.343). Catalysed by 6-phosphogluconate dehydrogenase: SAS1450.
beta-D-Glucose 6-phosphate <=> D-Glucono-1,5-lactone 6-phosphate. beta-D-Glucose 6-phosphate + NAD+ <=> D-Glucono-1,5-lactone 6-phosphate + NADH + H+ (R10907, EC 1.1.1.363). Catalysed by glucose-6-phosphate 1-dehydrogenase: SAS1445.
alpha-D-Glucose 6-phosphate <=> beta-D-Fructose 6-phosphate (R02740, EC 5.3.1.9). Catalysed by glucose-6-phosphate isomerase: SAS0832.
alpha-D-Glucose 6-phosphate <=> D-Fructose 6-phosphate (R13199, EC 5.3.1.9). Catalysed by glucose-6-phosphate isomerase: SAS0832.
D-Glucose 1-phosphate <=> D-Glucose 6-phosphate (R08639, EC 5.4.2.2). Catalysed by phosphoglucomutase: SAS2378.
D-Glucose 6-phosphate <=> D-Glucose. ATP + D-Glucose <=> ADP + D-Glucose 6-phosphate (R00299, EC 2.7.1.2). Catalysed by glucokinase: SAS1485.
D-Gluconic acid <=> 6-Phospho-D-gluconate. ATP + D-Gluconic acid <=> ADP + 6-Phospho-D-gluconate (R01737, EC 2.7.1.12). Catalysed by gluconokinase: SAS2391.
D-Glucose 6-phosphate <=> D-Fructose 6-phosphate (R00771, EC 5.3.1.9). Catalysed by glucose-6-phosphate isomerase: SAS0832.
1D-myo-Inositol 3-phosphate <=> myo-Inositol. 1D-myo-Inositol 3-phosphate + H2O <=> myo-Inositol + Orthophosphate (R01187, EC 3.1.3.25). Catalysed by myo-inositol-1(or 4)-monophosphatase: SAS1042, SAS2203.
L-Homoserine <=> O-Succinyl-L-homoserine. Succinyl-CoA + L-Homoserine <=> CoA + O-Succinyl-L-homoserine (R01777, EC 2.3.1.46). Catalysed by homoserine O-acetyltransferase/O-succinyltransferase: SAS0012.
O-Succinyl-L-homoserine <=> Succinate + L-Cystathionine. O-Succinyl-L-homoserine + L-Cysteine <=> L-Cystathionine + Succinate (R03260, EC 2.5.1.48). Catalysed by cystathionine gamma-synthase: SAS0335.
Succinate <=> Succinyl-CoA. ATP + Succinate + CoA <=> ADP + Orthophosphate + Succinyl-CoA (R00405, EC 6.2.1.5). Catalysed by succinyl-CoA synthetase alpha subunit: SAS1180; succinyl-CoA synthetase beta subunit: SAS1179.
Succinate <=> Fumarate. Quinone + Succinate <=> Hydroquinone + Fumarate (R02164, EC 1.3.5.1). Catalysed by succinate dehydrogenase flavoprotein subunit: SAS1082; succinate dehydrogenase iron-sulfur subunit: SAS1083; succinate dehydrogenase cytochrome b subunit: SAS1081.
L-Threonine <=> Glycine. L-Threonine <=> Glycine + Acetaldehyde (R00751, EC 4.1.2.48). Catalysed by threonine aldolase: SAS1256.
L-Threonine <=> 2-Oxobutanoate. L-Threonine <=> 2-Oxobutanoate + Ammonia (R00996, EC 4.3.1.19). Catalysed by threonine dehydratase: SAS1381, SAS1966.
Penicillin <=> 6-Aminopenicillanate. Penicillin + H2O <=> Carboxylate + 6-Aminopenicillanate (R02170, EC 3.5.1.11). Catalysed by penicillin V amidase: SAS0251.
Fe-coproporphyrin III <=> Coproporphyrin III. Fe-coproporphyrin III + 2 H+ <=> Coproporphyrin III + Fe2+ (R11329, EC 4.99.1.9). Catalysed by protoporphyrin/coproporphyrin ferrochelatase: SAS1754.
Aminofructose 6-phosphate <=> Iminoerythrose 4-phosphate. Aminofructose 6-phosphate + D-Ribose 5-phosphate <=> Iminoerythrose 4-phosphate + Sedoheptulose 7-phosphate (R06590, EC 2.2.1.1). Catalysed by transketolase: SAS1282.
4,4'-Diaponeurosporene <=> 4,4'-Diaponeurosporenic acid. 4,4'-Diaponeurosporene + 3 Reduced acceptor + 3 Oxygen <=> 4,4'-Diaponeurosporenic acid + 3 Acceptor + 4 H2O (R07654). Catalysed by diapolycopene oxygenase: SAS2450.
4,4'-Diaponeurosporene <=> 4,4'-Diapolycopene. 4,4'-Diaponeurosporene + FAD <=> 4,4'-Diapolycopene + FADH2 (R09746, EC 1.3.8.2). Catalysed by 4,4'-diapophytoene desaturase: SAS2447.
4,4'-Diapolycopene <=> 4,4'-Diapolycopenedial. 4,4'-Diapolycopene + 4 Reduced acceptor + 4 Oxygen <=> 4,4'-Diapolycopenedial + 4 Acceptor + 6 H2O (R09671, EC 1.14.99.44). Catalysed by diapolycopene oxygenase: SAS2450.
4,4'-Diapolycopenedial <=> 4,4'-Diapolycopene-4,4'-dioate. 4,4'-Diapolycopenedial + 2 H2O + 2 Acceptor <=> 4,4'-Diapolycopene-4,4'-dioate + 2 Reduced acceptor (R11914, EC 1.2.99.10). Catalysed by 4,4'-diapolycopenoate synthase / 4,4'-diaponeurosporenal dehydrogenase: SAS1844.
AMP <=> ADP. ATP + AMP <=> 2 ADP (R00127, EC 2.7.4.3). Catalysed by adenylate kinase: SAS2120.
IMP <=> 1-(5'-Phosphoribosyl)-5-formamido-4-imidazolecarboxamide. IMP + H2O <=> 1-(5'-Phosphoribosyl)-5-formamido-4-imidazolecarboxamide (R01127, EC 3.5.4.10). Catalysed by phosphoribosylaminoimidazolecarboxamide formyltransferase / IMP cyclohydrolase: SAS1009.
IMP <=> Xanthosine 5'-phosphate. IMP + NAD+ + H2O <=> Xanthosine 5'-phosphate + NADH + H+ (R01130, EC 1.1.1.205). Catalysed by IMP dehydrogenase: SAS0366.
Xanthosine 5'-phosphate <=> Xanthine. Xanthosine 5'-phosphate + Diphosphate <=> Xanthine + 5-Phospho-alpha-D-ribose 1-diphosphate (R02142, EC 2.4.2.22, 2.4.2.8). Catalysed by hypoxanthine phosphoribosyltransferase: SAS0467; xanthine phosphoribosyltransferase: SAS0364.
Xanthosine <=> Xanthine. Xanthosine + Orthophosphate <=> Xanthine + alpha-D-Ribose 1-phosphate (R02297, EC 2.4.2.1). Catalysed by purine-nucleoside phosphorylase: SAS0110, SAS2041.
L-Asparagine <=> L-Aspartate. L-Asparagine + H2O <=> L-Aspartate + Ammonia (R00485, EC 3.5.1.1). Catalysed by L-asparaginase: SAS1419.
(S)-Lactate <=> Pyruvate. (S)-Lactate + NAD+ <=> Pyruvate + NADH + H+ (R00703, EC 1.1.1.27). Catalysed by L-lactate dehydrogenase: SAS0217, SAS2487.
Ethanol <=> Acetaldehyde. Ethanol + NAD+ <=> Acetaldehyde + NADH + H+ (R00754, EC 1.1.1.1). Catalysed by acetaldehyde dehydrogenase / alcohol dehydrogenase: SAS0123; alcohol dehydrogenase, propanol-preferring: SAS0573.
5-Phosphoribosylamine <=> 5-Phospho-alpha-D-ribose 1-diphosphate. 5-Phosphoribosylamine + Diphosphate + L-Glutamate <=> L-Glutamine + 5-Phospho-alpha-D-ribose 1-diphosphate + H2O (R01072, EC 2.4.2.14). Catalysed by amidophosphoribosyltransferase: SAS1006.
L-Leucine <=> 4-Methyl-2-oxopentanoate. L-Leucine + 2-Oxoglutarate <=> 4-Methyl-2-oxopentanoate + L-Glutamate (R01090, EC 2.6.1.42). Catalysed by branched-chain amino acid aminotransferase: SAS0512.
alpha-D-Glucose <=> beta-D-Glucose (R01602, EC 5.1.3.3). Catalysed by aldose 1-epimerase: SAS2230.
beta-D-Glucose <=> beta-D-Glucose 6-phosphate. ATP + beta-D-Glucose <=> ADP + beta-D-Glucose 6-phosphate (R01600, EC 2.7.1.2). Catalysed by glucokinase: SAS1485.
Apo-[acyl-carrier protein] <=> Acyl-carrier protein. CoA + Apo-[acyl-carrier protein] <=> Adenosine 3',5'-bisphosphate + Acyl-carrier protein (R01625, EC 2.7.8.7). Catalysed by holo-[acyl-carrier protein] synthase: SAS1976.
alpha-D-Glucose <=> alpha-D-Glucose 6-phosphate. ATP + alpha-D-Glucose <=> ADP + alpha-D-Glucose 6-phosphate (R01786, EC 2.7.1.2). Catalysed by glucokinase: SAS1485.
(R,R)-Butane-2,3-diol <=> (R)-Acetoin. (R,R)-Butane-2,3-diol + NAD+ <=> (R)-Acetoin + NADH + H+ (R02946, EC 1.1.1.4). Catalysed by meso-butanediol dehydrogenase / (S,S)-butanediol dehydrogenase / diacetyl reductase: SAS0101.
Links (S)-2-Methylbutanoyl-CoA and CoA. (S)-2-Methylbutanoyl-CoA + Enzyme N6-(dihydrolipoyl)lysine <=> CoA + [Dihydrolipoyllysine-residue (2-methylpropanoyl)transferase] S-(2-methylbutanoyl)dihydrolipoyllysine (R03174, EC 2.3.1.168). Catalysed by 2-oxoisovalerate dehydrogenase E2 component (dihydrolipoyl transacylase): SAS1454.
(S,S)-Butane-2,3-diol <=> (S)-Acetoin. (S,S)-Butane-2,3-diol + NAD+ <=> (S)-Acetoin + NADH + H+ (R03707, EC 1.1.1.76). Catalysed by meso-butanediol dehydrogenase / (S,S)-butanediol dehydrogenase / diacetyl reductase: SAS0101.
5-Phosphoribosylamine <=> 5'-Phosphoribosylglycinamide. ATP + 5-Phosphoribosylamine + Glycine <=> ADP + Orthophosphate + 5'-Phosphoribosylglycinamide (R04144, EC 6.3.4.13). Catalysed by phosphoribosylamine---glycine ligase: SAS1010.
5'-Phosphoribosylglycinamide <=> 5'-Phosphoribosyl-N-formylglycinamide. 10-Formyltetrahydrofolate + 5'-Phosphoribosylglycinamide <=> Tetrahydrofolate + 5'-Phosphoribosyl-N-formylglycinamide (R04325, EC 2.1.2.2). Catalysed by phosphoribosylglycinamide formyltransferase 1: SAS1008.
5'-Phosphoribosyl-N-formylglycinamide <=> 2-(Formamido)-N1-(5'-phosphoribosyl)acetamidine. ATP + 5'-Phosphoribosyl-N-formylglycinamide + L-Glutamine + H2O <=> ADP + Orthophosphate + 2-(Formamido)-N1-(5'-phosphoribosyl)acetamidine + L-Glutamate (R04463, EC 6.3.5.3). Catalysed by phosphoribosylformylglycinamidine synthase subunit PurS: SAS1003; phosphoribosylformylglycinamidine synthase subunit PurQ / glutaminase: SAS1004; phosphoribosylformylglycinamidine synthase subunit PurL: SAS1005.
2-(Formamido)-N1-(5'-phosphoribosyl)acetamidine <=> Aminoimidazole ribotide. ATP + 2-(Formamido)-N1-(5'-phosphoribosyl)acetamidine <=> ADP + Orthophosphate + Aminoimidazole ribotide (R04208, EC 6.3.3.1). Catalysed by phosphoribosylformylglycinamidine cyclo-ligase: SAS1007.
Aminoimidazole ribotide <=> 5-Carboxyamino-1-(5-phospho-D-ribosyl)imidazole. ATP + Aminoimidazole ribotide + HCO3- <=> ADP + Orthophosphate + 5-Carboxyamino-1-(5-phospho-D-ribosyl)imidazole (R07404, EC 6.3.4.18). Catalysed by 5-(carboxyamino)imidazole ribonucleotide synthase: SAS1001.
5-Carboxyamino-1-(5-phospho-D-ribosyl)imidazole <=> 1-(5-Phospho-D-ribosyl)-5-amino-4-imidazolecarboxylate (R07405, EC 5.4.99.18). Catalysed by 5-(carboxyamino)imidazole ribonucleotide mutase: SAS1000.
1-(5-Phospho-D-ribosyl)-5-amino-4-imidazolecarboxylate <=> 1-(5'-Phosphoribosyl)-5-amino-4-(N-succinocarboxamide)-imidazole. ATP + 1-(5-Phospho-D-ribosyl)-5-amino-4-imidazolecarboxylate + L-Aspartate <=> ADP + Orthophosphate + 1-(5'-Phosphoribosyl)-5-amino-4-(N-succinocarboxamide)-imidazole (R04591, EC 6.3.2.6). Catalysed by phosphoribosylaminoimidazole-succinocarboxamide synthase: SAS1002.
1-(5'-Phosphoribosyl)-5-amino-4-(N-succinocarboxamide)-imidazole <=> 1-(5'-Phosphoribosyl)-5-amino-4-imidazolecarboxamide. 1-(5'-Phosphoribosyl)-5-amino-4-(N-succinocarboxamide)-imidazole <=> Fumarate + 1-(5'-Phosphoribosyl)-5-amino-4-imidazolecarboxamide (R04559, EC 4.3.2.2). Catalysed by adenylosuccinate lyase: SAS1831.
1-(5'-Phosphoribosyl)-5-amino-4-imidazolecarboxamide <=> 1-(5'-Phosphoribosyl)-5-formamido-4-imidazolecarboxamide. 10-Formyltetrahydrofolate + 1-(5'-Phosphoribosyl)-5-amino-4-imidazolecarboxamide <=> Tetrahydrofolate + 1-(5'-Phosphoribosyl)-5-formamido-4-imidazolecarboxamide (R04560, EC 2.1.2.3). Catalysed by phosphoribosylaminoimidazolecarboxamide formyltransferase / IMP cyclohydrolase: SAS1009.
N6-Acetyl-LL-2,6-diaminoheptanedioate <=> N-Acetyl-L-2-amino-6-oxopimelate. N6-Acetyl-LL-2,6-diaminoheptanedioate + 2-Oxoglutarate <=> N-Acetyl-L-2-amino-6-oxopimelate + L-Glutamate (R04467, EC 2.6.1.-). Catalysed by aminotransferase: SAS0985.
2-Octaprenyl-6-methoxy-1,4-benzoquinone <=> 2-Octaprenyl-3-methyl-6-methoxy-1,4-benzoquinone. 2-Octaprenyl-6-methoxy-1,4-benzoquinone + S-Adenosyl-L-methionine <=> 2-Octaprenyl-3-methyl-6-methoxy-1,4-benzoquinone + S-Adenosyl-L-homocysteine (R04990). Catalysed by demethylmenaquinone methyltransferase / 2-methoxy-6-polyprenyl-1,4-benzoquinol methylase: SAS1412.
meso-2,3-Butanediol <=> (R)-Acetoin. meso-2,3-Butanediol + NAD+ <=> (R)-Acetoin + NADH + H+ (R10505, EC 1.1.1.-). Catalysed by meso-butanediol dehydrogenase / (S,S)-butanediol dehydrogenase / diacetyl reductase: SAS0101.
UDP-glucose <=> D-Glucose 1-phosphate. UTP + D-Glucose 1-phosphate <=> Diphosphate + UDP-glucose (R00289, EC 2.7.7.9). Catalysed by UTP--glucose-1-phosphate uridylyltransferase: SAS2386.
D-Fructose <=> D-Fructose 6-phosphate. ATP + D-Fructose <=> ADP + D-Fructose 6-phosphate (R00760, EC 2.7.1.4). Catalysed by fructokinase: SAS1945.
Sucrose <=> D-Fructose. Sucrose + H2O <=> D-Fructose + D-Glucose (R00801, EC 3.2.1.20, 3.2.1.26). Catalysed by alpha-glucosidase: SAS1447; beta-fructofuranosidase: SAS1946.
(S)-3-Methyl-2-oxopentanoic acid + Enzyme N6-(lipoyl)lysine <=> [Dihydrolipoyllysine-residue (2-methylpropanoyl)transferase] S-(2-methylbutanoyl)dihydrolipoyllysine + CO2 (R04225, EC 1.2.4.4). Catalysed by 2-oxoisovalerate dehydrogenase E1 component subunit alpha: SAS1456; 2-oxoisovalerate dehydrogenase E1 component subunit beta: SAS1455.
Enzyme N6-(dihydrolipoyl)lysine + NAD+ <=> Enzyme N6-(lipoyl)lysine + NADH + H+ (R07618, EC 1.8.1.4). Catalysed by dihydrolipoyl dehydrogenase: SAS1031, SAS1457.
Sinigrin-6-phosphate + H2O <=> Allyl isothiocyanate + Sulfate + D-Glucose 6-phosphate (R13792, EC 3.2.1.86). Catalysed by 6-phospho-beta-glucosidase: SAS0243.

[Other genes on the map]
SAS1838: putative oxygenase [K00491; EC 1.14.14.47]
SAS1163: putative fatty acid synthesis protein [K03621; EC 2.3.1.274]

[Modules complete in this genome]
Cysteine biosynthesis, serine => cysteine (M00021)
Shikimate pathway, phosphoenolpyruvate + erythrose-4P => chorismate (M00022)
Tryptophan biosynthesis, chorismate => tryptophan (M00023)
Riboflavin biosynthesis, plants and bacteria, GTP => riboflavin/FMN/FAD (M00125)
C10-C20 isoprenoid biosynthesis, bacteria (M00364)
Menaquinone biosynthesis, chorismate (+ polyprenyl-PP) => menaquinol (M00116)
Pantothenate biosynthesis, valine/L-aspartate => pantothenate (M00119)
Threonine biosynthesis, aspartate => homoserine => threonine (M00018)
Leucine biosynthesis, 2-oxoisovalerate => 2-oxoisocaproate (M00432)
Staphyloferrin B biosynthesis, L-serine => staphyloferrin B (M00875)
Staphyloferrin A biosynthesis, L-ornithine => staphyloferrin A (M00876)
Staphyloxanthin biosynthesis, bacteria, farnesyl-PP => staphyloxanthin (M01038)
